One subsystem of akk_GCF_026072915.1 (Zhangjyfree/fast-mic-manuscript), a genome-scale metabolic model of an organism or community that the file does not name: 7 reactions and 3 genes.

reaction | equation | compartment | EC | gene rule | PMID
7,8-dihydropteroate:L-glutamate ligase (ADP-forming) | ATP + L-Glutamate + Dihydropteroate => Phosphate + H+ + ADP + Dihydrofolate | cytosol | 6.3.2.12 | NZ_AP025943_1_1103 | -
Tetrahydrofolate:L-glutamate gamma-ligase (ADP-forming) | ATP + L-Glutamate + Tetrahydrofolate => Phosphate + H+ + ADP + THF-L-glutamate | cytosol | 6.3.2.17 | NZ_AP025943_1_1103 | -
Formate:tetrahydrofolate ligase (ADP-forming) | ATP + Formate + Tetrahydrofolate => Phosphate + ADP + 10-Formyltetrahydrofolate | cytosol | 6.3.4.3 | NZ_AP025943_1_2018 | -
10-Formyltetrahydrofolate:L-glutamate ligase (ADP-forming) | ATP + L-Glutamate + 10-Formyltetrahydrofolate => Phosphate + H+ + ADP + 10-Formyl-THF-L-glutamate | cytosol | 6.3.2.12 | NZ_AP025943_1_1103 | -
10-Formyltetrahydrofolyl L-glutamate:L-glutamate gamma-ligase (ADP-forming) | ATP + L-Glutamate + 10-Formyl-THF-L-glutamate => Phosphate + H+ + ADP + 10-Formyl-THF-polyglutamate | cytosol | 6.3.2.17 | NZ_AP025943_1_1103 | -
5,10-Methylenetetrahydrofolate:glycine hydroxymethyltransferase | H2O + Glycine + 5-10-Methylenetetrahydrofolate <=> L-Serine + Tetrahydrofolate | cytosol | 2.1.2.1 | NZ_AP025943_1_111 | -
5,10-methylenetetrahydromethanopterin:glycine hydroxymethyltransferase | L-Serine + H4MPT => H2O + Glycine + 5,10-Methylenetetrahydromethanopterin | cytosol | 2.1.2.1 | NZ_AP025943_1_111 | - Closed in the default model.

Genes: NZ_AP025943_1_1103, NZ_AP025943_1_2018, NZ_AP025943_1_111

Subsystem: folate polyglutamylation